Streptomycin biosynthesis in Coprobacter fastidiosus (metagenomic species pangenome msp_0139)
Subsystem of Gut microbiome atlas model msp_0139, a genome-scale metabolic model of Coprobacter fastidiosus (metagenomic species pangenome msp_0139). It holds 8 reactions.
The model file names no subsystems; reactions are grouped by the subsystem or pathway that their identifiers have in BiGG, VMH, KEGG or MetaCyc, so a group may be only a fragment of its pathway.

1. ATP:D-glucose 6-phosphotransferase, EC 2.7.1.1, 2.7.1.2
   ATP + D-Glucose -> ADP + D-glucose-6-phosphate  (cytosol)

2. 1D-myo-inositol-3-phosphate lyase (isomerizing), EC 5.5.1.4
   D-glucose-6-phosphate <-> Inositol 3-phosphate  (cytosol)

3. 1D-myo-Inositol 3-phosphate phosphahydrolase, EC 3.1.3.25
   H2O + Inositol 3-phosphate -> Phosphate + H+ + L-Inositol  (cytosol)

4. myo-Inositol:NAD+ 2-oxidoreductase, EC 1.1.1.18
   NADH + H+ + 2-Inosose -> NAD + L-Inositol  (cytosol)

5. dTTP:alpha-D-glucose-1-phosphate thymidylyltransferase, EC 2.7.7.24, 2.7.7.33
   Glucose-1-phosphate + TTP <-> PPi + dTDPglucose  (cytosol)

6. dTDPglucose 4,6-hydro-lyase, EC 4.2.1.46
   dTDPglucose -> H2O + dTDP-4-oxo-6-deoxy-D-glucose  (cytosol)

7. dTDP-4-dehydro-6-deoxy-D-glucose 3,5-epimerase, EC 5.1.3.13
   dTDP-4-oxo-6-deoxy-D-glucose <-> dTDP-4-oxo-L-rhamnose  (cytosol)

8. dTDP-6-deoxy-L-mannose:NADP+ 4-oxidoreductase, EC 1.1.1.133
   NADPH + H+ + dTDP-4-oxo-L-rhamnose -> NADP + dTDP-rhamnose  (cytosol)